De Novo Triacylglycerol Biosynthesis TG(20:4(5Z,8Z,11Z,14Z)/14:0/22:5(4Z,7Z,10Z,13Z,16Z)) (SMP0024723, PW025598)

Organism: Homo sapiens
Category: Metabolic

Summary:
A triglyceride (TG, triacylglycerol, TAG, or triacylglyceride) is an ester derived from glycerol and three fatty acids. Triglycerides are the main constituents of body fat in humans and other animals, as well as vegetable fat. They are also present in the blood to enable the bidirectional transference of adipose fat and blood glucose from the liver, and are a major component of human skin oils. (Wikipedia) De novo biosynthesis of triglycerides is also known as the phosphatidic acid pathway, and it is mainly associated with the liver and adipose tissue. All membrane-localized enzymes are coloured dark green in the image. First, dihydroxyacetone phosphate (or glycerone phosphate) from glycolysis is used by the cytosolic enzyme glycerol-3-phosphate dehydrogenase [NAD(+)] to synthesize sn-glycerol 3-phosphate. Second, the mitochondrial outer membrane enzyme glycerol-3-phosphate acyltransferase esterifies an acyl-group to the sn-1 position of sn-glycerol 3-phosphate to form 1-acyl-sn-glycerol 3-phosphate (lysophosphatidic acid or LPA). The next three steps are localized to the endoplasmic reticulum membrane. The enzyme 1-acyl-sn-glycerol-3-phosphate acyltransferase converts LPA into phosphatidic acid (1,2-diacyl-sn-glycerol 3-phosphate) by esterifying an acyl-group to the sn-2 position of the glycerol backbone. Next, magnesium-dependent phosphatidate phosphatase catalyzes the conversion of phosphatidic acid into diacylglycerol. Last, the enzyme diacylglycerol O-acyltransferase synthesizes triacylglycerol from diacylglycerol and a fatty acyl-CoA.

Steps:
1. NADH + Dihydroxyacetone phosphate + Hydrogen Ion => NAD + Glycerol 3-phosphate; enzyme: Glycerol-3-phosphate dehydrogenase [NAD(+)], cytoplasmic (GPD1)
2. Arachidonyl-CoA + Glycerol 3-phosphate => Coenzyme A + LPA(20:4(5Z,8Z,11Z,14Z)/0:0); enzyme: Glycerol-3-phosphate acyltransferase 1, mitochondrial (GPAM)
3. LPA(20:4(5Z,8Z,11Z,14Z)/0:0) + Tetradecanoyl-CoA => Coenzyme A + PA(20:4(5Z,8Z,11Z,14Z)/14:0); enzyme: 1-acyl-sn-glycerol-3-phosphate acyltransferase alpha (AGPAT1)
4. Water + PA(20:4(5Z,8Z,11Z,14Z)/14:0) => DG(20:4(5Z,8Z,11Z,14Z)/14:0/0:0) + Phosphate; enzyme: Phosphatidate phosphatase LPIN1 (LPIN1)
5. DG(20:4(5Z,8Z,11Z,14Z)/14:0/0:0) + Osbondoyl-CoA => Coenzyme A + TG(20:4(5Z,8Z,11Z,14Z)/14:0/22:5(4Z,7Z,10Z,13Z,16Z)); enzyme: Diacylglycerol O-acyltransferase 1 (DGAT1)

Linked pathways:
Glycolysis via Dihydroxyacetone phosphate

Proteins:
Glycerol-3-phosphate acyltransferase 1, mitochondrial (GPAM, Q9HCL2); Glycerol-3-phosphate dehydrogenase [NAD(+)], cytoplasmic (GPD1, P21695); 1-acyl-sn-glycerol-3-phosphate acyltransferase alpha (AGPAT1, Q99943); Diacylglycerol O-acyltransferase 1 (DGAT1, O75907); Phosphatidate phosphatase LPIN1 (LPIN1, Q14693)

Metabolites:
Arachidonyl-CoA; Coenzyme A; DG(20:4(5Z,8Z,11Z,14Z)/14:0/0:0); Dihydroxyacetone phosphate; Glycerol 3-phosphate; Hydrogen Ion; LPA(20:4(5Z,8Z,11Z,14Z)/0:0); NAD; NADH; Osbondoyl-CoA; PA(20:4(5Z,8Z,11Z,14Z)/14:0); Phosphate; TG(20:4(5Z,8Z,11Z,14Z)/14:0/22:5(4Z,7Z,10Z,13Z,16Z)); Tetradecanoyl-CoA; Water

References:
PMID 18238778, PMID 21873652, PMID 16214399, PMID 8944226, PMID 24549054, PMID 7772607, PMID 14702039, PMID 17974005